# Cysteine and methionine metabolism - Streptococcus anginosus C1051
KEGG pathway sang00270
Organism: Streptococcus anginosus C1051 (Prokaryotes > Bacteria > Bacilli > Streptococcus)
Projected from a reference pathway through KEGG orthologs, so not all of it need apply to this organism.
Class: Metabolism > Amino acid metabolism

Cysteine and methionine are sulfur-containing amino acids. Cysteine is synthesized from serine through different pathways in different organism groups. In bacteria and plants, cysteine is converted from serine (via acetylserine) by transfer of hydrogen sulfide. In animals, methionine-derived homocysteine is used as sulfur source and its condensation product with serine (cystathionine) is converted to cysteine. Cysteine is metabolized to pyruvate in multiple routes. Methionine is an essential amino acid, which animals cannot synthesize. In bacteria and plants, methionine is synthesized from aspartate. S-Adenosylmethionine (SAM), synthesized from methionine and ATP, is a methyl group donor in many important transfer reactions including DNA methylation for regulation of gene expression. SAM may also be used to regenerate methionine in the methionine salvage pathway.

Methionine biosynthesis, aspartate => homoserine => methionine (module M00017, complete in this genome):
1. L-Aspartate => 4-Phospho-L-aspartate. ATP + L-Aspartate <=> ADP + 4-Phospho-L-aspartate (R00480, EC 2.7.2.4). Catalysed by aspartate kinase: lysC (SAIN_0256).
2. 4-Phospho-L-aspartate => L-Aspartate 4-semialdehyde. L-Aspartate 4-semialdehyde + Orthophosphate + NADP+ <=> 4-Phospho-L-aspartate + NADPH + H+ (R02291, EC 1.2.1.11). Catalysed by aspartate-semialdehyde dehydrogenase: asd (SAIN_1082).
3. L-Aspartate 4-semialdehyde <=> L-Homoserine. L-Homoserine + NAD+ <=> L-Aspartate 4-semialdehyde + NADH + H+ (R01773, EC 1.1.1.3). Catalysed by homoserine dehydrogenase: hom (SAIN_1049). Alternatively: L-Homoserine + NADP+ <=> L-Aspartate 4-semialdehyde + NADPH + H+ (R01775, EC 1.1.1.3). Catalysed by homoserine dehydrogenase: hom.
4. L-Homoserine <=> O-Succinyl-L-homoserine. Succinyl-CoA + L-Homoserine <=> CoA + O-Succinyl-L-homoserine (R01777, EC 2.3.1.46). Catalysed by homoserine O-succinyltransferase/O-acetyltransferase: metA (SAIN_0648).
5. O-Succinyl-L-homoserine => L-Cystathionine. O-Succinyl-L-homoserine + L-Cysteine <=> L-Cystathionine + Succinate (R03260, EC 2.5.1.48). Catalysed by cystathionine gamma-synthase: metB (SAIN_0465).
6. From the product of step 3: L-Homoserine => O-Phospho-L-homoserine. ATP + L-Homoserine <=> ADP + O-Phospho-L-homoserine (R01771, EC 2.7.1.39). Catalysed by homoserine kinase: thrB (SAIN_1048).
7. O-Phospho-L-homoserine => L-Cystathionine. Reaction R13363. No gene is listed for this step.
8. L-Cystathionine => L-Homocysteine. L-Cystathionine + H2O <=> L-Homocysteine + Ammonia + Pyruvate (R01286, EC 4.4.1.13). Catalysed by cysteine-S-conjugate beta-lyase: lcd (SAIN_0466).
9. L-Homocysteine => L-Methionine. 5-Methyltetrahydropteroyltri-L-glutamate + L-Homocysteine <=> Tetrahydropteroyltri-L-glutamate + L-Methionine (R04405, EC 2.1.1.14). Catalysed by 5-methyltetrahydropteroyltriglutamate--homocysteine methyltransferase: SAIN_1561.

Cysteine biosynthesis, serine => cysteine (module M00021, complete in this genome):
1. L-Serine <=> O-Acetyl-L-serine. L-Serine + Acetyl-CoA <=> O-Acetyl-L-serine + CoA (R00586, EC 2.3.1.30). Catalysed by serine O-acetyltransferase: cysE (SAIN_1518).
2. O-Acetyl-L-serine + Hydrogen sulfide => L-Cysteine. O-Acetyl-L-serine + Hydrogen sulfide <=> L-Cysteine + Acetate (R00897, EC 2.5.1.47). Catalysed by cysteine synthase: cysK (SAIN_0421).

Cysteine biosynthesis, methionine => cysteine (module M00609, partly present):
1. L-Methionine => S-Adenosyl-L-methionine. Orthophosphate + Diphosphate + S-Adenosyl-L-methionine <=> ATP + L-Methionine + H2O (R00177, EC 2.5.1.6). Catalysed by S-adenosylmethionine synthetase: metK (SAIN_0874).
2. S-Adenosyl-L-methionine => S-Adenosyl-L-homocysteine. Reaction R10404. No gene is listed for this step.
3. S-Adenosyl-L-homocysteine => S-Ribosyl-L-homocysteine. S-Adenosyl-L-homocysteine + H2O <=> S-Ribosyl-L-homocysteine + Adenine (R00194, EC 3.2.2.9). Catalysed by adenosylhomocysteine nucleosidase: pfs (SAIN_0517).
4. S-Ribosyl-L-homocysteine => L-Homocysteine. S-Ribosyl-L-homocysteine <=> (S)-4,5-Dihydroxypentane-2,3-dione + L-Homocysteine (R01291, EC 4.4.1.21). Catalysed by S-ribosylhomocysteine lyase: luxS (SAIN_0394).
5. L-Homocysteine => L-Cystathionine. Reaction R10305. No gene is listed for this step.
6. L-Cystathionine <=> L-Cysteine. Reaction R01001. No gene is listed for this step.

Further reactions:
  5'-Methylthioadenosine => 5-Methylthio-D-ribose. 5'-Methylthioadenosine + H2O <=> Adenine + 5-Methylthio-D-ribose (R01401, EC 3.2.2.9). Catalysed by adenosylhomocysteine nucleosidase: pfs.
  S-Adenosyl-L-methionine => S-Adenosyl-L-homocysteine. S-Adenosyl-L-methionine + DNA cytosine <=> S-Adenosyl-L-homocysteine + 5-Methylcytosine in DNA (R04858, EC 2.1.1.37). Catalysed by DNA (cytosine-5)-methyltransferase 1: SAIN_1102.
  5'-Methylthioadenosine => 5'-S-Methyl-5'-thioinosine. 5'-Methylthioadenosine + H2O <=> 5'-S-Methyl-5'-thioinosine + Ammonia (R09660, EC 3.5.4.31). Catalysed by 5-methylthioadenosine/S-adenosylhomocysteine deaminase: SAIN_1600.
  S-Inosyl-L-homocysteine => S-Adenosyl-L-homocysteine. S-Adenosyl-L-homocysteine + H2O <=> S-Inosyl-L-homocysteine + Ammonia (R00193, EC 3.5.4.28). Catalysed by 5-methylthioadenosine/S-adenosylhomocysteine deaminase: SAIN_1600.
  L-Homoserine => O-Acetyl-L-homoserine. Acetyl-CoA + L-Homoserine <=> CoA + O-Acetyl-L-homoserine (R01776, EC 2.3.1.31). Catalysed by homoserine O-succinyltransferase/O-acetyltransferase: metA.
  O-Acetyl-L-homoserine => L-Homocysteine. O-Acetyl-L-homoserine + Thiosulfate + Thioredoxin + H+ <=> L-Homocysteine + Sulfite + Thioredoxin disulfide + Acetate (R02026). Catalysed by cystathionine gamma-synthase: metB.
  O-Acetyl-L-homoserine => L-Cystathionine. O-Acetyl-L-homoserine + L-Cysteine <=> L-Cystathionine + Acetate (R03217, EC 2.5.1.48). Catalysed by cystathionine gamma-synthase: metB.
  O-Succinyl-L-homoserine => 2-Oxobutanoate. O-Succinyl-L-homoserine + H2O <=> 2-Oxobutanoate + Succinate + Ammonia (R00999, EC 2.5.1.48). Catalysed by cystathionine gamma-synthase: metB.
  2-Oxobutanoate <=> (S)-2-Aminobutanoate. (S)-2-Aminobutanoate + 2-Oxoglutarate <=> 2-Oxobutanoate + L-Glutamate (R10991, EC 2.6.1.42). Catalysed by branched-chain amino acid aminotransferase: SAIN_0982.
  O-Succinyl-L-homoserine => L-Homocysteine. O-Succinyl-L-homoserine + Hydrogen sulfide <=> L-Homocysteine + Succinate (R01288, EC 2.5.1.48). Catalysed by cystathionine gamma-synthase: metB.
  L-Cysteine <=> Pyruvate. L-Cysteine + H2O <=> Hydrogen sulfide + Pyruvate + Ammonia (R00782, EC 4.4.1.13). Catalysed by cysteine-S-conjugate beta-lyase: lcd.
  Mercaptopyruvate => 3-Mercaptolactate. 3-Mercaptolactate + NAD+ <=> Mercaptopyruvate + NADH + H+ (R03104, EC 1.1.1.27). Catalysed by L-lactate dehydrogenase: ldh (SAIN_0975), hdhL (SAIN_1190).
  L-Cystine => Thiocysteine. L-Cystine + H2O <=> Pyruvate + Ammonia + Thiocysteine (R02408, EC 4.4.1.13). Catalysed by cysteine-S-conjugate beta-lyase: lcd.
  L-Serine => Dehydroalanine. L-Serine <=> Dehydroalanine + H2O (R00590, EC 4.3.1.17). Catalysed by L-serine dehydratase: sdaB (SAIN_1812), sdaA (SAIN_1813).
  O-Phospho-L-serine => L-Cysteine. O-Phospho-L-serine + Hydrogen sulfide <=> L-Cysteine + Orthophosphate (R07274, EC 2.5.1.47). Catalysed by cysteine synthase: cysK.
  L-Methionine S-oxide => L-Methionine. L-Methionine + Thioredoxin disulfide + H2O <=> L-Methionine S-oxide + Thioredoxin (R02025, EC 1.8.4.14). Catalysed by L-methionine (R)-S-oxide reductase: SAIN_1060.

Modules complete in this genome:
  Cysteine biosynthesis, serine => cysteine (M00021)
  Methionine biosynthesis, aspartate => homoserine => methionine (M00017)
